One subsystem of SRR9220613.asm1 (Gibbons-Lab/2021_microbiome_course_data), a genome-scale metabolic model of an organism or community that the file does not name: 15 reactions and 19 genes.
The model file names no subsystems; reactions are grouped by the subsystem or pathway that their identifiers have in BiGG, VMH, KEGG or MetaCyc, so a group may be only a fragment of its pathway.

1. Murein polymerizing transglycosylase
   2 Undecaprenyl-diphospho-N-acetylmuramoyl-(N-acetylglucosamine)-L-ala-D-glu-meso-2,6-diaminopimeloyl-D-ala-D-ala [cytosol] → 2 H+ [cytosol] + Two linked disacharide pentapeptide murein units (uncrosslinked, middle of chain) [periplasm] + 2 Undecaprenyl diphosphate [cytosol]
   Genes: k141_21_65 or k141_22_411 or k141_22_476 or k141_36_44 or (k141_21_65 and k141_39_347) or (k141_22_476 and k141_39_347) or (k141_36_44 and k141_39_347) or (k141_21_65 and k141_22_416 and k141_39_347) or (k141_22_416 and k141_22_476 and k141_39_347) or (k141_22_416 and k141_22_60 and k141_39_347) or (k141_22_416 and k141_36_44 and k141_39_347)

2. Murein crosslinking transpeptidase 1A:(A2pm->D-ala) (periplasm)
   Two linked disacharide pentapeptide murein units (uncrosslinked, middle of chain) → D-Alanine + Two disacharide linked murein units, pentapeptide crosslinked tetrapeptide (A2pm->D-ala) (middle of chain)  (periplasm)
   Genes: k141_16_378 or k141_22_411 or k141_22_476 or k141_36_44 or (k141_16_378 and k141_22_411 and k141_22_476) or (k141_16_378 and k141_22_411 and k141_36_44)

3. Murein D,D-carboxypeptidase (murein5px4p) (periplasm), EC 3.4.16.4
   H2O + Two disacharide linked murein units, pentapeptide crosslinked tetrapeptide (A2pm->D-ala) (middle of chain) → D-Alanine + Two disacharide linked murein units, tetrapeptide corsslinked tetrapeptide (A2pm->D-ala) (middle of chain)  (periplasm)
   Genes: k141_16_120 or k141_16_375 or k141_16_58 or k141_16_97 or k141_21_527 or k141_22_86

4. Murein L,D-carboxypeptidase (murein5px4p) (periplasm), EC 3.4.17.13
   H2O + Two disacharide linked murein units, pentapeptide crosslinked tetrapeptide (A2pm->D-ala) (middle of chain) → D-Alanyl-D-alanine + Two disacharide linked murein units, tripeptide crosslinked tetrapeptide (A2pm->D-ala) (middle of chain)  (periplasm)
   Genes: k141_16_79 or k141_21_574 or k141_39_105 or k141_39_301 or k141_39_491

5. Murein crosslinking transpeptidase 1B:(A2pm->A2pm) (periplasm)
   Two linked disacharide pentapeptide murein units (uncrosslinked, middle of chain) → D-Alanyl-D-alanine + Two disacharide linked murein units, pentapeptide corsslinked tripeptide (A2pm->A2pm) (middle of chain)  (periplasm)
   Genes: k141_16_378 or k141_22_476 or k141_36_44 or k141_39_105 or k141_39_491

6. Murein L,D-carboxypeptidase (murein5px3p) (periplasm), EC 3.4.17.13
   H2O + Two disacharide linked murein units, pentapeptide corsslinked tripeptide (A2pm->A2pm) (middle of chain) → D-Alanyl-D-alanine + Two disacharide linked murein units, tripeptide crosslinked tripeptide (A2pm->A2pm) (middle of chain)  (periplasm)
   Genes: k141_16_79 or k141_21_574 or k141_39_105 or k141_39_301 or k141_39_491

7. Murein D,D-carboxypeptidase (murein5p5p) (periplasm), EC 3.4.16.4
   H2O + Two linked disacharide pentapeptide murein units (uncrosslinked, middle of chain) → D-Alanine + Two linked disacharide pentapeptide and tetrapeptide murein units (uncrosslinked, middle of chain)  (periplasm)
   Genes: k141_16_120 or k141_16_375 or k141_16_58 or k141_16_97 or k141_21_527 or k141_22_86

8. Murein D,D-carboxypeptidase (murein5p4p) (periplasm), EC 3.4.16.4
   H2O + Two linked disacharide pentapeptide and tetrapeptide murein units (uncrosslinked, middle of chain) → D-Alanine + Two linked disacharide tetrapeptide murein units (uncrosslinked, middle of chain)  (periplasm)
   Genes: k141_16_120 or k141_16_375 or k141_16_58 or k141_16_97 or k141_21_527 or k141_22_86

9. Murein L,D-carboxypeptidase (murein4p4p) (periplasm), EC 3.4.17.13
   H2O + Two linked disacharide tetrapeptide murein units (uncrosslinked, middle of chain) → D-Alanine + Two linked disacharide tetrapeptide and tripeptide murein units (uncrosslinked, middle of chain)  (periplasm)
   Genes: k141_16_79 or k141_21_574 or k141_39_105 or k141_39_301 or k141_39_491

10. Murein L,D-carboxypeptidase (murein4p3p) (periplasm), EC 3.4.17.13
   H2O + Two linked disacharide tetrapeptide and tripeptide murein units (uncrosslinked, middle of chain) → D-Alanine + Two linked disacharide tripeptide murein units (uncrosslinked, middle of chain)  (periplasm)
   Genes: k141_16_79 or k141_21_574 or k141_39_105 or k141_39_301 or k141_39_491

11. Murein L,D-carboxypeptidase (murein5p5p) (periplasm), EC 3.4.17.13
   H2O + Two linked disacharide pentapeptide murein units (uncrosslinked, middle of chain) → D-Alanyl-D-alanine + Two linked disacharide pentapeptide and tripeptide murein units (uncrosslinked, middle of chain)  (periplasm)
   Genes: k141_16_79 or k141_21_574 or k141_39_105 or k141_39_301 or k141_39_491

12. Murein D,D-carboxypeptidase (murein5p3p) (periplasm), EC 3.4.16.4
   H2O + Two linked disacharide pentapeptide and tripeptide murein units (uncrosslinked, middle of chain) → D-Alanine + Two linked disacharide tetrapeptide and tripeptide murein units (uncrosslinked, middle of chain)  (periplasm)
   Genes: k141_16_120 or k141_16_375 or k141_16_58 or k141_16_97 or k141_21_527 or k141_22_86

13. Murein polymerizing transglycosylase 2 (three linked units)
   Two linked disacharide pentapeptide murein units (uncrosslinked, middle of chain) [periplasm] + Undecaprenyl-diphospho-N-acetylmuramoyl-(N-acetylglucosamine)-L-ala-D-glu-meso-2,6-diaminopimeloyl-D-ala-D-ala [cytosol] → H+ [cytosol] + Three linked disacharide pentapeptide murein units (uncrosslinked, middle of chain) [periplasm] + Undecaprenyl diphosphate [cytosol]
   Genes: k141_21_65 or k141_22_476 or k141_36_44 or (k141_21_65 and k141_39_347) or (k141_22_476 and k141_39_347) or (k141_36_44 and k141_39_347) or (k141_21_65 and k141_22_416 and k141_39_347) or (k141_22_416 and k141_22_476 and k141_39_347) or (k141_22_416 and k141_22_60 and k141_39_347) or (k141_22_416 and k141_36_44 and k141_39_347)

14. Murein crosslinking transpeptidase 1A:(A2pm->D-ala) (periplasm)
   Three linked disacharide pentapeptide murein units (uncrosslinked, middle of chain) → 2 D-Alanine + Three disacharide linked murein units (pentapeptide crosslinked tetrapeptide (A2pm->D-ala) tetrapeptide corsslinked tetrapeptide (A2pm->D-ala)) (middle of chain)  (periplasm)
   Genes: k141_16_378 or k141_22_411 or k141_22_476 or k141_36_44 or (k141_16_378 and k141_22_411 and k141_22_476) or (k141_16_378 and k141_22_411 and k141_36_44)

15. Murein D,D-carboxypeptidase (murein5px4px4p) (periplasm), EC 3.4.16.4
   H2O + Three disacharide linked murein units (pentapeptide crosslinked tetrapeptide (A2pm->D-ala) tetrapeptide corsslinked tetrapeptide (A2pm->D-ala)) (middle of chain) → D-Alanine + Three disacharide linked murein units (tetrapeptide crosslinked tetrapeptide (A2pm->D-ala) & tetrapeptide corsslinked tetrapeptide (A2pm->D-ala)) (middle of chain)  (periplasm)
   Genes: k141_16_120 or k141_16_375 or k141_16_58 or k141_16_97 or k141_21_527 or k141_22_86

Genes: k141_16_378, k141_22_411, k141_22_476, k141_36_44, k141_39_105, k141_39_491, k141_16_120, k141_16_375, k141_16_58, k141_16_97, k141_21_527, k141_22_86, k141_16_79, k141_21_574, k141_39_301, k141_21_65, k141_39_347, k141_22_416, k141_22_60

Subsystem: Murein Biosynthesis